One subsystem of Path2Models BMID000000142643, a genome-scale metabolic model of Nostoc sp. (strain ATCC 29411 / PCC 7524): 1 reaction and 1 gene.
The model assigns no subsystems; reactions are grouped by the KEGG pathway of their KEGG reaction, so a group may be only a fragment of its pathway. Arrows are two-way because the pipeline did not curate directions.

1. chorismate hydroxymutase, EC 5.4.4.2, 5.4.99.6
   chorismate(2-) <=> isochorismate(2-)  (intracellular)
   Genes: Nos7524_0671
   KEGG R01717

Subsystem: Biosynthesis of siderophore group nonribosomal peptides